EMBL GEMs Enterococcus casseliflavus EC20, a genome-scale metabolic model of Enterococcus casseliflavus EC20: subsystems with one or two reactions
The model file names no subsystems; reactions are grouped by the subsystem or pathway that their identifiers have in BiGG, VMH, KEGG or MetaCyc, so a group may be only a fragment of its pathway.

1 2 Propanediol Catabolism
1. R Propane 1 2 diol dehydratase (12PPDRDH)
   (R)-Propane-1,2-diol -> H2O + Propanal  (cytosol)
2. Methylmalonate-semialdehyde dehydrogenase (propanol) (MMSAD2), EC 1.2.1.87
   CoA + NAD+ + Propanal <-> H+ + NADH + Propanoyl-CoA  (cytosol)

Ubiquinone and other terpenoid-quinone biosynthesis
1. 2 succinyl 6 hydroxy 2 4 cyclohexadiene 1 carboxylate synthase (2S6HCCi), EC 2.2.1.9, 2.5.1.64, 4.1.1.71
   2-Oxoglutarate + H+ + Isochorismate -> 2-Succinyl-6-hydroxy-2,4-cyclohexadiene-1-carboxylate + CO2 + Pyruvate  (cytosol)
   Genes: WP_015510204.1

PHAs Metabolism
1. 3 Hydroxyacyl ACPCoA Transacylase (3HAACOAT60)
   (R)-3-Hydroxyhexanoyl-[acyl-carrier protein] + CoA <-> Acyl carrier protein + (R)-Hydroxyhexanoyl-CoA  (cytosol)
2. 3R  3 Hydroxyacyl CoANADP oxidoreductase (RHACOAR60), EC 1.1.1.36
   3-Oxohexanoyl-CoA + H+ + NADPH <-> NADP+ + (R)-Hydroxyhexanoyl-CoA  (cytosol)

Benzoate degradation
1. 3-oxoadipyl-CoA thiolase (3OXCOAT), EC 2.3.1.174
   CoA + 3-Oxoadipyl-CoA -> Acetyl-CoA + Succinyl-CoA  (cytosol)
   Genes: WP_015510086.1

Tyrosine metabolism
1. 5 carboxy 2 oxohept 3 enedioate decarboxylation (5C2O3EDDC)
   H+ + 5-Carboxy-2-oxohept-3-enedioate -> CO2 + 2-Hydroxyhepta-2-4-dienedioate  (cytosol)

Lipids
1. Acetyl CoA C acyltransferase  dodecanoyl CoA (ACACT6r_1)
   Acetyl-CoA + Dodecanoyl CoA n C120CoA <-> 3-Oxotetradecanoyl-CoA + CoA  (cytosol)
2. Acyl CoA dehydrogenase  dodecanoyl CoA (ACOAD5_1)
   NAD+ + Dodecanoyl CoA n C120CoA <-> H+ + NADH + Trans Dodec 2 enoyl CoA  (cytosol)

Carbohydrate Metabolism
1. Acetolactate decarboxylase (ACLDC), EC 4.1.1.5
   (S)-2-Acetolactate + H+ -> CO2 + R Acetoin  (cytosol)
   Genes: WP_015508778.1

Vitamins & Cofactor Biosynthesis
1. [acyl-carrier-protein] phosphodiesterase (ACPpds), EC 3.1.4.14
   Acyl carrier protein + H2O -> Apoprotein + H+ + Pantetheine 4'-phosphate  (cytosol)
   Genes: WP_005225804.1

Pyruvate Met
1. Acylphosphatase (2) (ACYP_2), EC 3.6.1.7
   Acetyl phosphate + H2O -> Acetate + H+ + Phosphate  (cytosol)
   Genes: WP_010749324.1

Nucleotides
1. Adenylate kinase (d form) (ADKd)
   DAMP + DATP <-> 2 DADP  (cytosol)
   Genes: P0G38_RS15845 [WP_005227100_1]

Thiamine metabolism
1. 4 amino 5 hydroxymethyl 2 methylpyrimidine synthetase (AHMMPS)
   5-amino-1-(5-phospho-D-ribosyl)imidazole + 2 H+ -> 4-Amino-5-hydroxymethyl-2-methylpyrimidine + Glycolaldehyde + Phosphate  (cytosol)

Purine metabolism (De novo)
1. Phosphoribosylaminoimidazole carboxylase  ATP dependent (AIRC1)
   5-amino-1-(5-phospho-D-ribosyl)imidazole + ATP + CO2 + H2O -> 5-amino-1-(5-phospho-D-ribosyl)imidazole-4-carboxylate + ADP + 2 H+ + Phosphate  (cytosol)
   Genes: purE [WP_010749580_1] and purK [WP_015509893_1]

Stickland Reaction
1. D-alanine transaminase (ALATA_D), EC 2.6.1.21
   2-Oxoglutarate + D-Alanine <-> D-Glutamate + Pyruvate  (cytosol)
   Genes: WP_015509790.1

Glycerolipid metabolism
1. Alcohol dehydrogenase  glycerol  NADP (ALCD19y), EC 1.1.1.72
   D-Glyceraldehyde + H+ + NADPH -> Glycerol + NADP+  (cytosol)
   Genes: WP_005225721.1
2. Dihydroxyacetone kinase (DHAK), EC 2.7.1.29
   ATP + Dihydroxyacetone -> ADP + Dihydroxyacetone phosphate + H+  (cytosol)
   Genes: dhaK [WP_010750002_1] or WP_015510126.1

Redox Metabolism
1. Aldehyde dehydrogenase  formaldehyde  NAD (ALDD1), EC 1.2.1.46
   Formaldehyde + H2O + NAD+ -> Formate + 2 H+ + NADH  (cytosol)
   Genes: WP_015510131.1

Purine metabolism
1. Allantoin transport in via proton symport (ALLTNt2r)
   Allantoin [extracellular space] + H+ [extracellular space] <-> Allantoin [cytosol] + H+ [cytosol]
   Genes: WP_015509176.1
2. Deoxyadenosine kinase (DADNK), EC 2.7.1.76
   ATP + Deoxyadenosine -> ADP + DAMP + H+  (cytosol)
   Genes: WP_034870133.1

Phenylalanine, tyrosine and tryptophan biosynthesis
1. Anthranilate synthase 2 (ANS2), EC 4.1.3.27
   Chorismate + Ammonium -> Anthranilate + H+ + H2O + Pyruvate  (cytosol)
   Genes: WP_015509486.1 and WP_015509487.1

Cellulose Metabolism
1. Cellobiose phosphorylase (CEPA), EC 2.4.1.20
   Phosphate + Cellobiose <-> D-Glucose 1-phosphate + D-Glucose  (cytosol)
   Genes: WP_015508837.1

Alternate Carbon and Nitrogen source, Amines and Polyamines Metabolism
1. CHOLINE-SULFATASE-RXN (CHOLSH), EC 3.1.6.6
   H2O + Choline sulfate -> Choline + H+ + Sulfate  (cytosol)
   Genes: WP_015509282.1

Phenylacetyl-CoA pathway
1. 1,2-Dihydroxy-1,2-dihydrophenylacetyl-CoA Hydratase/Isomerase/Ketothiolase complex (DHPACCOAHIT)
   CoA + 2 H2O + 1,2-Dihydroxy-1,2-dihydrophenylacetyl-CoA -> (3S)-3-Hydroxyadipyl-CoA + Acetyl-CoA + H+ + H2  (cytosol)

Riboflavin metabolism
1. GTP cyclohydrolase II (GTPCII)
   GTP + 3 H2O -> Formate + 2 H+ + Diphosphate + 2 5 Diamino 6 hydroxy 4 5 phosphoribosylamino pyrimidine  (cytosol)
   Genes: WP_080583810.1
2. Diaminohydroxyphosphoribosylaminopyrimidine deaminase (DHPPDA)
   H+ + H2O + 2 5 Diamino 6 hydroxy 4 5 phosphoribosylamino pyrimidine -> 5-Amino-6-(5'-phosphoribosylamino)uracil + Ammonium  (cytosol)
   Genes: WP_015510534.1

Polyprenyl Metabolism
1. Decaprenyl synthase (DPPS), EC 2.5.1.91
   Farnesyl diphosphate + 7 Isopentenyl diphosphate -> 7 Diphosphate + All trans Decaprenyl diphosphate  (cytosol)
2. Undecaprenyl-diphosphate synthase (UDPDPS)
   Isopentenyl diphosphate + All trans Decaprenyl diphosphate -> Diphosphate + Undecaprenyl diphosphate  (cytosol)
   Genes: WP_015510051.1

Fatty acid activation
1. Fatty acid  CoA ligase  hexadecanoate (FACOAL160), EC 6.2.1.3
   ATP + CoA + Hexadecanoate (n-C16:0) -> AMP + Palmitoyl-CoA (n-C16:0CoA) + Diphosphate  (cytosol)
   Genes: WP_005228605.1

Fatty acid synthesis
1. Fatty acid biosynthesis (n-C20:0) (FASC200ACP)
   3 H+ + Malonyl-[acyl-carrier protein] + 2 NADPH + Octadecanoyl-ACP (n-C18:0ACP) -> Acyl carrier protein + CO2 + H2O + 2 NADP+ + Eicosanoyl-ACP (n-C20:0)  (cytosol)

Phosphate and sulfur
1. FmnRD dependent monooxygenase  methanesulfonate (FDMO_1)
   Methanesulfonate + O2 + Flavin mononucleotide reduced -> Formaldehyde + FMN + H+ + H2O + Sulfite  (cytosol)
2. Sulfite reductase  NADPH2 (SULR_1), EC 1.8.1.2
   4 H+ + 3 NADPH + Sulfite -> 3 H2O + Hydrogen sulfide + 3 NADP+  (cytosol)
   Genes: WP_015510148.1

Energy Metabolism
1. Quinon:iron(III) oxidoreductase (FERIRDe)
   2 Fe3+ [extracellular space] + Ubiquinol [cytosol] -> 2 Fe2+ [extracellular space] + 2 H+ [extracellular space] + Ubiquinone [cytosol]
2. NAD:FAD oxidoreductase (NADFADOR)
   FADH2 + 2 NAD+ + Ferredoxin (reduced form 4:2) <-> FAD + 2 NADH + Ferredoxin (oxidized form 4:2)  (cytosol)

Glycine, serine and threonine metabolism
1. Glycine-cleavage complex (GCCa), EC 1.4.4.2
   Glycine + H+ + Lipoylprotein -> CO2 + S Aminomethyldihydrolipoylprotein  (cytosol)

One carbon pool by folate
1. Glycine cleavage complex (GCCb), EC 2.1.2.10
   5,6,7,8-Tetrahydrofolate + S Aminomethyldihydrolipoylprotein -> 5,10-Methylenetetrahydrofolate + Ammonium + Dihydrolipolprotein  (cytosol)

Glucan Metabolism
1. Glucan hydrolysis by beta-1,4- and beta-1,3 glucosidase (GLS)
   3 H2O + Beta-1,3/1,4-glucan (Barley, n=4, Glc beta1->3,4 Glc) -> 4 D-Glucose  (cytosol)
   Genes: WP_015510544.1 or WP_026008113.1
2. Glucan hydrolysis by beta-1,4- and beta-1,3 glucosidase (GLS2)
   5 H2O + Beta-1,3/1,4-glucan (Barley, n=6, Glc beta1->3,4 Glc) -> 6 D-Glucose  (cytosol)
   Genes: WP_015510544.1 or WP_026008113.1

Putative Transporters
1. 4-aminobutyrate/glutamate antiport (GLUABUTt7)
   4-Aminobutanoate [cytosol] + L-Glutamate [extracellular space] <-> L-Glutamate [cytosol] + 4-Aminobutanoate [extracellular space]
   Genes: P0G38_RS00990 [WP_010748933_1]

Glyoxylate and dicarboxylate metabolism
1. Glycolate oxidase (GLYCTO1), EC 1.1.3.15
   Glycolate + O2 -> Glyoxylate + Hydrogen peroxide  (cytosol)

Calvin cycle/Pentose phosphate pathway
1. Glyoxalase I; Ni-dependent (GLYOX_1), EC 4.4.1.5
   (R)-S-Lactoylglutathione <-> Reduced glutathione + Methylglyoxal  (cytosol)

Glutathione metabolism
1. Glutathione peridoxase (GTHPi), EC 1.11.1.9
   2 Reduced glutathione + Hydrogen peroxide -> Oxidized glutathione + 2 H2O  (cytosol)
   Genes: P0G38_RS10365 [WP_005225824_1]

Central Metabolism
1. Inositol 2-dehydrogenase (INS2D), EC 1.1.1.18
   Myo-Inositol + NAD+ -> H+ + NADH + 2-Inosose  (cytosol)
   Genes: WP_015509092.1
2. Pyruvate,phosphate dikinase. (PPDK), EC 2.7.9.1
   ATP + Phosphate + Pyruvate -> AMP + H+ + Phosphoenolpyruvate + Diphosphate  (cytosol)
   Genes: WP_015508725.1

Laminarine Metabolism
1. Laminaribiase (LMN2)
   H2O + Laminaribiose -> 2 D-Glucose  (cytosol)
   Genes: WP_015510544.1 or WP_026008113.1

Nicotinate and nicotinamide metabolism
1. NAPRTase (NAPRT), EC 2.4.2.11
   H+ + Nicotinate + 5-Phospho-alpha-D-ribose 1-diphosphate -> Nicotinate D-ribonucleotide + Diphosphate  (cytosol)
   Genes: WP_015510249.1

Biomass and maintenance functions
1. Nucleoside-triphosphatase (ATP) (NTP1), EC 3.6.4.9
   ATP + H2O -> ADP + H+ + Phosphate  (cytosol)
   Genes: WP_005225936.1 or ftsH [WP_010749000_1] or WP_015510635.1
2. ATP maintenance requirement (ATPM), EC 3.6.1.15, 3.6.1.3, 3.6.1.5
   ATP + H2O -> ADP + H+ + Phosphate  (cytosol)
   Genes: none (spontaneous)

Phenylalanine metabolism
1. Phenylacetyl-CoA oxygenase/reductase (PHACOAOR)
   H2 + O2 + Phenylacetyl-CoA -> 1,2-Dihydroxy-1,2-dihydrophenylacetyl-CoA  (cytosol)
   Genes: P0G38_RS13780 [WP_005225166_1] and P0G38_RS02985 [WP_005233973_1] and WP_010747557.1 and WP_015508872.1 and WP_015509359.1

Propanoate metabolism
1. Propionyl-CoA carboxylase (PPCOAC), EC 6.4.1.3
   ATP + Bicarbonate + Propanoyl-CoA -> ADP + H+ + (S)-Methylmalonyl-CoA + Phosphate  (cytosol)

Starch metabolism
1. Pullulane hydrolysis by alpha-1,6 pullulanase and ? (PULLe)
   399 H2O + Pullulan (n=1200 repeat units, alpha-1,4 and alph-1,6 bounds) -> 400 Maltotriose  (extracellular space)
   Genes: WP_015508706.1

Pyridoxine Metabolism
1. Pyridoxal oxidase (PYDXO), EC 1.4.3.5
   2 Hydrogen peroxide + Pyridoxamine -> 2 H2O + Ammonium + 0.5 O2 + Pyridoxal  (cytosol)

Raffinose Metabolism
1. Raffinose hydrolyzing enzyme (RAFH), EC 3.2.1.26
   H2O + Raffinose -> D-Fructose + Melibiose  (cytosol)
   Genes: WP_015509273.1 or WP_015510590.1

Alternate Carbon source
1. Raffinose hydrolase (RAFHpp), EC 3.2.1.26
   H2O + Raffinose -> D-Fructose + Melibiose  (periplasm)
   Genes: WP_015510590.1

Pentose and glucuronate interconversions
1. Ribitol transport in via proton symporter (Rbtt2)
   H+ [extracellular space] + Ribitol [extracellular space] -> H+ [cytosol] + Ribitol [cytosol]
2. Ribitol dehydrogenase (RBTDG), EC 1.1.1.56
   NAD+ + Ribitol <-> H+ + NADH + D-Ribulose  (cytosol)
   Genes: P0G38_RS01055 [WP_008380252_1]

Alanine, aspartate and glutamate metabolism
1. Serine-pyruvate aminotransferase (SPTc), EC 2.6.1.51
   Pyruvate + L-Serine <-> L-Alanine + Hydroxypyruvate  (cytosol)

Oxidoreduction of electron transfer metabolites
1. Succinyl-coA reductase (NADPH) (SSCOARy), EC 1.2.1.76
   H+ + NADPH + Succinyl-CoA <-> CoA + NADP+ + Succinic semialdehyde  (cytosol)
   Genes: WP_015509777.1

FUM transport
1. Succinate:fumarate antiporter (SUCFUMt)
   Succinate [cytosol] + Fumarate [extracellular space] <-> Fumarate [cytosol] + Succinate [extracellular space]
   Genes: WP_015510282.1

Cofactor and Prosthetic Group Metabolism
1. Hydrogen peroxide reductase (thioredoxin) (THIORDXi), EC 1.11.1.16
   Hydrogen peroxide + Reduced thioredoxin -> 2 H2O + Oxidized thioredoxin  (cytosol)
   Genes: ahpC [WP_005226227_1] and WP_026008043.1

Glycine, serine, alanine, and threonine metabolism
1. L-allo-Threonine Aldolase (THRA2i), EC 4.1.2.5
   L-Allo-threonine -> Acetaldehyde + Glycine  (cytosol)
   Genes: WP_015510446.1
2. Threonine aldolase (THRAi), EC 4.1.2.5
   L-Threonine -> Acetaldehyde + Glycine  (cytosol)
   Genes: WP_015510446.1

ATP-driven transport
1. L-threonine transport via ABC system (THRabc)
   ATP [cytosol] + H2O [cytosol] + L-Threonine [extracellular space] -> ADP [cytosol] + H+ [cytosol] + Phosphate [cytosol] + L-Threonine [cytosol]
   Genes: P0G38_RS04235 [WP_005228742_1] and P0G38_RS04240 [WP_005228744_1] and P0G38_RS04230 [WP_010749790_1] and P0G38_RS04250 [WP_015510178_1] and P0G38_RS04245 [WP_015510179_1]

Tryptophan metabolism
1. Tryptophan transaminase (TRPTA), EC 2.6.1.27
   2-Oxoglutarate + L-Tryptophan <-> L-Glutamate + Indolepyruvate  (cytosol)
   Genes: WP_015508811.1 or WP_015509667.1

Aminosugar metabolism
1. UDP-N-acetyl-D-glucosamine 2-epimerase (Hydrolysis) (UAG2EMA), EC 5.1.3.7
   H2O + UDP-N-acetyl-D-glucosamine -> N-Acetyl-D-mannosamine + H+ + UDP  (cytosol)
   Genes: WP_015509881.1

Xylan Metabolism
1. Exo-xylosidase (XYLOS2)
   2 H2O + Xylotriose <-> 3 D-Xylose  (cytosol)
   Genes: WP_015510544.1 or WP_026008113.1
2. Exo-xylosidase (XYLOS3)
   H2O + Xylobiose <-> 2 D-Xylose  (cytosol)
   Genes: WP_015510544.1 or WP_026008113.1